One subsystem of Edwardsiella_ictaluri_Metacyc (JunGeng/Microbiota-D3), a genome-scale metabolic model of Edwardsiella ictaluri: 4 reactions and 6 genes.

1. uroporphyrinogen-III decarboxylase;uroporphyrinogen decarboxylase;uroporphyrinogen III decarboxylase, EC 4.1.1.37
   4 H+ + uroporphyrinogen-III -> 4 CO2 + coproporphyrinogen III  (system)
   Genes: hemE

2. coproporphyrinogen dehydrogenase;coproporphyrinogen III dehydrogenase, EC 1.3.98.3
   coproporphyrinogen III + 2 S-Adenosyl-L-methionine -> 2 CO2 + 2 5'-deoxyadenosine + 2 L-methionine + protoporphyrinogen IX  (system)
   Genes: hemW or hemN

3. protoporphyrinogen dehydrogenase, EC 1.3.5.3
   3 Menaquinones + protoporphyrinogen IX -> 3 MQH2 + protoporphyrin IX  (system)
   Genes: hemG

4. protoporphyrin ferrochelatase;deferrochelatase, EC 4.99.1.1
   ferroheme b + 2 H+ <-> Fe2+ + protoporphyrin IX  (system)
   Genes: hemH or DB741_RS05675

Genes: hemW, hemN, hemG, hemE, hemH, DB741_RS05675

Subsystem: heme b biosynthesis II (anaerobic)